One subsystem of AAA044D11_SEED_model (celawson87/reverseEcology), a genome-scale metabolic model of an organism or community that the file does not name: 3 reactions and 1 gene.
The model file names no subsystems; reactions are grouped by the subsystem or pathway that their identifiers have in BiGG, VMH, KEGG or MetaCyc, so a group may be only a fragment of its pathway.

1. Geranylgeranyl-diphosphate:geranylgeranyl-diphosphate, EC 2.5.1.32
   2 Geranylgeranyl diphosphate => PPi + Prephytoene diphosphate  (cytosol_0)
   Genes: AAA044D11_CDS_581

2. prephytoene diphosphate:geranylgeranyl-diphosphate, EC 2.5.1.32
   Prephytoene diphosphate => Phytoene + PPi  (cytosol_0)
   Genes: AAA044D11_CDS_581

3. prephytoene diphosphate:geranylgeranyl-diphosphate, EC 2.5.1.32
   Prephytoene diphosphate => 15-cis-Phytoene + PPi  (cytosol_0)
   Genes: AAA044D11_CDS_581

Subsystem: Carotenoid biosynthesis